One subsystem of Path2Models BMID000000141065, a genome-scale metabolic model of Enterobacter cloacae EcWSU1: 6 reactions and 1 gene.
The model assigns no subsystems; reactions are grouped by the KEGG pathway of their KEGG reaction, so a group may be only a fragment of its pathway. Arrows are two-way because the pipeline did not curate directions.

1. 4,5:9,10-diseco-3-hydroxy-5,9,17-trioxoandrosta-1(10),2-diene-4-oate hydrolase ( (2Z,4Z)-2-hydroxyhexa-2,4-dienoate-forming), EC 3.7.1.17
   H2O + 3-Hydroxy-5,9,17-trioxo-4,5:9,10-disecoandrosta-1(10),2-dien-4-oate <-> H(+) + 2-Hydroxy-cis-hex-2,4-dienoate + 9,17-dioxo-1,2,3,4,10,19-hexanorandrostan-5-oate  (intracellular)
   KEGG R09883

2. 3,4-Dihydroxy-9,10-secoandrosta-1,3,5(10)-triene-9,17-dione:oxygen 4,5-oxidoreductase (decyclizing), EC 1.13.11.25
   H(+) + 3-Hydroxy-5,9,17-trioxo-4,5:9,10-disecoandrosta-1(10),2-dien-4-oate <-> 3,4-dihydroxy-9,10-secoandrosta-1,3,5(10)-triene-9,17-dione + dioxygen  (intracellular)
   KEGG R04597

3. 3-hydroxy-9,10-secoandrosta-1,3,5(10)-triene-9,17-dione,FMNH2:oxygen oxidoreductase, EC 1.14.14.12
   H(+) + H2O + 3,4-dihydroxy-9,10-secoandrosta-1,3,5(10)-triene-9,17-dione + flavin mononucleotide <-> FMNH2 + dioxygen + 3-hydroxy-9,10-secoandrosta-1,3,5(10)-triene-9,17-dione  (intracellular)
   KEGG R09819

4. R09885
   3-hydroxy-9,10-secoandrosta-1,3,5(10)-triene-9,17-dione <-> 9alpha-hydroxyandrosta-1,4-diene-3,17-dione  (intracellular)
   KEGG R09885

5. androsta-1,4-diene-3,17-dione,NADH:oxygen oxidoreductase (9alpha-hydroxylating), EC 1.14.13.142
   H2O + 9alpha-hydroxyandrosta-1,4-diene-3,17-dione + NAD(+) <-> H(+) + NADH(2-) + androsta-1,4-diene-3,17-dione + dioxygen  (intracellular)
   Genes: MetaCyc_GHCE_2105_MONOMER
   KEGG R09860

6. androstenedione:acceptor Delta1-oxidoreductase, EC 1.3.99.4
   androstenedione + an oxidized electron acceptor <-> AH2 + androsta-1,4-diene-3,17-dione  (intracellular)
   KEGG R09884

Subsystem: Steroid degradation